One subsystem of SRR9222513.asm1 (Gibbons-Lab/2021_microbiome_course_data), a genome-scale metabolic model of an organism or community that the file does not name: 3 reactions and 2 genes.
The model file names no subsystems; reactions are grouped by the subsystem or pathway that their identifiers have in BiGG, VMH, KEGG or MetaCyc, so a group may be only a fragment of its pathway.

- D-Glucarate [extracellular space] <=> D-Glucarate [cytosol]. Transport by Glut-5 Transporter into Extracellular Space, no gene assigned.
- ATP + Glycerol => ADP + Glycerol 3-phosphate + H+ in the cytosol. Glycerol kinase (reversible), encoded by k141_237_13.
- H2O + Nicotinamide adenine dinucleotide <=> AMP + NMN + 2 H+ in the cytosol. NAD diphosphatase, peroxisomal, encoded by k141_202_5.

Subsystem: Lipid Metabolism